Cardiolipin Biosynthesis CL(16:0/18:1(8Z)/18:1(8Z)/16:0) (SMP0206158)

Organism: Homo sapiens
Category: Metabolite Pathway / Metabolic

Reactions among these elements:
1. Dihydroxyacetone phosphate + NADH => Glycerol 3-phosphate + NAD; catalysed by Glycerol-3-phosphate dehydrogenase [NAD(+)], cytoplasmic (GPD1)

Proteins:
Glycerol-3-phosphate dehydrogenase [NAD(+)], cytoplasmic (GPD1, P21695); 1-Acyl-sn-glycerol-3-phosphate acyltransferase epsilon (AGPAT5, Q9NUQ2); Phosphatidate cytidylyltransferase 2 (CDS2, O95674); CDP-diacylglycerol--glycerol-3-phosphate 3-phosphatidyltransferase, mitochondrial (PGS1, Q32NB8); Phosphatidylglycerophosphatase and protein-tyrosine phosphatase 1 (PTPMT1, Q8WUK0); Cardiolipin synthase (CRLS1, Q9UJA2); Glycerol-3-phosphate acyltransferase

Genes in the diagram:
GPAM

Metabolites:
Coenzyme A; Cytidine monophosphate; Cytidine triphosphate; Dihydroxyacetone phosphate; Glycerol 3-phosphate; Hydrogen Ion; LysoPA(16:0/0:0); NAD; NADH; PG(16:0/16:0); Phosphate; Pyrophosphate; Water

Summary:
Cardiolipin (CL) is an important component of the inner mitochondrial membrane where it constitutes about 20% of the total lipid composition. It is essential for the optimal function of numerous enzymes that are involved in mitochondrial energy metabolism (Wikipedia). Cardiolipin biosynthesis occurs mainly in the mitochondria, but there also exists an alternative synthesis route for CDP-diacylglycerol that takes place in the endoplasmic reticulum. This second route may supplement this pathway. All membrane-localized enzymes are coloured dark green in the image. First, dihydroxyacetone phosphate (or glycerone phosphate) from glycolysis is used by the cytosolic enzyme glycerol-3-phosphate dehydrogenase [NAD(+)] to synthesize sn-glycerol 3-phosphate. Second, the mitochondrial outer membrane enzyme glycerol-3-phosphate acyltransferase esterifies an acyl-group to the sn-1 position of sn-glycerol 3-phosphate to form 1-acyl-sn-glycerol 3-phosphate (lysophosphatidic acid or LPA). Third, the enzyme 1-acyl-sn-glycerol-3-phosphate acyltransferase converts LPA into phosphatidic acid (PA or 1,2-diacyl-sn-glycerol 3-phosphate) by esterifying an acyl-group to the sn-2 position of the glycerol backbone. PA is then transferred to the inner mitochondrial membrane to continue cardiolipin synthesis. Fourth, magnesium-dependent phosphatidate cytidylyltransferase catalyzes the conversion of PA into CDP-diacylglycerol. Fifth, CDP-diacylglycerol--glycerol-3-phosphate 3-phosphatidyltransferase synthesizes phosphatidylglycerophosphate (PGP). Sixth, phosphatidylglycerophosphatase and protein-tyrosine phosphatase dephosphorylates PGP to form phosphatidylglycerol (PG). Last, cardiolipin synthase catalyzes the synthesis of cardiolipin by transferring a phosphatidyl group from a second CDP-diacylglycerol to PG. It requires a divalent metal cation cofactor.

References:
PMID 16678169, PMID 21173190, PMID 22409430, PMID 18238778, PMID 16460752, PMID 24549054, PMID 7772607, PMID 14702039, PMID 17974005